One subsystem of Diaphorobacter-nitroreducens (paromita98/RECONSTRUCTION-OF-GENOME-SCALE-METABOLIC-MODEL), a genome-scale metabolic model of Diaphorobacter nitroreducens: 6 reactions and 1 gene.

1. GTP 7,8-8,9-dihydrolase, EC 3.5.4.16
   H2O + GTP -> 2 H+ + Formate + 7,8-Dihydroneopterin 3'-triphosphate  (cytosol)
   KEGG R00424; MetaNetX MNXR100453

2. formamidopyrimidine nucleoside triphosphate amidohydrolase, EC 3.5.4.16
   H2O + Formamidopyrimidine nucleoside triphosphate <-> H+ + Formate + 2,5-Diaminopyrimidine nucleoside triphosphate  (cytosol)
   MetaNetX MNXR105382

3. 2,5-Diaminopyrimidine nucleoside triphosphate mutase, EC 3.5.4.16
   2,5-Diaminopyrimidine nucleoside triphosphate <-> 2,5-Diamino-6-(5'-triphosphoryl-3',4'-trihydroxy-2'-oxopentyl)- amino-4-oxopyrimidine  (cytosol)
   KEGG R05048; MetaNetX MNXR105383

4. 2-Amino-4-hydroxy-6-(erythro-1,2,3-trihydroxypropyl) dihydropteridine triphosphate hydrolase, EC 3.5.4.16
   2,5-Diamino-6-(5'-triphosphoryl-3',4'-trihydroxy-2'-oxopentyl)- amino-4-oxopyrimidine -> H2O + 7,8-Dihydroneopterin 3'-triphosphate  (cytosol)
   KEGG R04639; MetaNetX MNXR105370

5. GTP 8,9-hydrolase, EC 3.5.4.16
   H2O + GTP -> H+ + Formamidopyrimidine nucleoside triphosphate  (cytosol)
   MetaNetX MNXR105308

6. Guanine aminohydrolase, EC 3.5.4.3
   H2O + H+ + Guanine -> NH3 + XAN  (cytosol)
   Genes: NZ_CP016278_1_2092509_2091256
   KEGG R01676; MetaNetX MNXR100464

Subsystem: drosopterin and aurodrosopterin biosynthesis